Unassigned in Salmonella enterica subsp enterica serovar Montevideo str 556152
Subsystem of AGORA2 Salmonella enterica subsp enterica serovar Montevideo str 556152, a genome-scale metabolic model of Salmonella enterica subsp enterica serovar Montevideo str 556152, version 2.01. It holds 6 reactions and 15 genes.

- H+ + Oxaloacetate -> CO2 + Pyruvate in the cytosol. Oxaloacetate Decarboxylase (EC 1.1.1.38, 1.1.1.40, 4.1.1.-, 4.1.1.3), encoded by (SEEM6152_RS44420 or SEEM6152_RS34325) or (SEEM6152_RS44425 or SEEM6152_RS37385) or SEEM6152_RS37380.
- ATP + H+ + Propionate -> Propinol adenylate + Diphosphate in the cytosol. Propanoate:CoA ligase (AMP-forming) irreversible, encoded by WP_000083873.1 or SEEM6152_RS30385.
- Propinol adenylate + CoA <-> AMP + H+ + Propanoyl-CoA in the cytosol. Propinol Adenylate:Coa Ligase (AMP-Forming) Ec:6.2.1.17 Ec:6.2.1.1, encoded by WP_000083873.1 or SEEM6152_RS30385.
- ATP + D-glycerate -> 3-Phospho-D-glycerate + ADP + H+ in the cytosol. ATP:(R)-Glycerate 3-Phosphotransferase Ec:2.7.1.31, encoded by (SEEM6152_RS43550 or SEEM6152_RS32970 or WP_000706486.1 or WP_001543411.1) or (SEEM6152_RS30905 or SEEM6152_RS43050 or WP_000789740.1).
- Isocitrate + NADP+ <-> oxalatosuccinate(3-) + H+ + NADPH in the cytosol. Isocitrate:NADP+ Oxidoreductase (Decarboxylating) Ec:1.1.1.42, encoded by SEEM6152_RS25010.
- oxalatosuccinate(3-) + H+ -> 2-Oxoglutarate + CO2 in the cytosol. Oxalosuccinate:NADP+ Oxidoreductase (Decarboxylating) Ec:1.1.1.42, encoded by SEEM6152_RS25010.